SRR9220099.asm1 (Gibbons-Lab/2021_microbiome_course_data): Cofactor and Prosthetic Group Metabolism
Organism: an organism or community that the file does not name
22 reactions and 28 genes.
The model file names no subsystems; reactions are grouped by the subsystem or pathway that their identifiers have in BiGG, VMH, KEGG or MetaCyc, so a group may be only a fragment of its pathway.

reaction | equation | compartment | EC | gene rule | PMID
Alkaline phosphatase (Dihydroneopterin) | 2-Amino-4-hydroxy-6-(erythro-1,2,3-trihydroxypropyl)dihydropteridine triphosphate + 3 H2O -> Dihydroneopterin + 2 H+ + 3 Phosphate | cytosol | - | k141_62_112 | -
GTP cyclohydrolase II | GTP + 3 H2O -> 2 5 Diamino 6 hydroxy 4 5 phosphoribosylamino pyrimidine + Formate + 2 H+ + Diphosphate | cytosol | - | k141_37_8 | -
ATP:GTP 3'-diphosphotransferase | ATP + GTP -> AMP + Guanosine 3'-diphosphate 5'-triphosphate + H+ | cytosol | 2.7.6.5 | k141_97_56 | -
Hydroxymethylpyrimidine kinase (ATP) | 4-Amino-5-hydroxymethyl-2-methylpyrimidine + ATP -> 4-Amino-2-methyl-5-phosphomethylpyrimidine + ADP + H+ | cytosol | - | k141_195_58 | -
6-hydroxymethyl-dihydropterin pyrophosphokinase | 6-hydroxymethyl dihydropterin + ATP -> 6-hydroxymethyl-dihydropterin pyrophosphate + AMP + H+ | cytosol | - | k141_174_205 | -
Lipoate-ATP adenylate transferase | ATP + H+ + Lipoate -> Lipoyl-AMP + Diphosphate | cytosol | - | k141_174_51 | -
Nicotinamide ribonucleotide phosphohydrolase | H2O + NMN -> Phosphate + N Ribosylnicotinamide | cytosol | - | k141_62_18 | -
Purine-nucleoside phosphorylase | Phosphate + N Ribosylnicotinamide <-> Nicotinamide + Alpha-D-Ribose 1-phosphate + H+ | cytosol | - | k141_174_49 | -
Nucleotide phosphatase | Nicotinate D-ribonucleoside + Phosphate <-> Nicotinate + Alpha-D-Ribose 1-phosphate + H+ | cytosol | - | k141_174_49 | -
Pantothenate synthase | Beta-Alanine + ATP + (R)-Pantoate -> AMP + (R)-Pantothenate + Diphosphate + H+ | cytosol | - | k141_174_196 | -
Phosphopantothenate-cysteine ligase | D-4'-Phosphopantothenate + CTP + L-Cysteine -> N-((R)-4-Phosphopantothenoyl)-L-cysteine + CMP + Diphosphate + H+ | cytosol | - | k141_97_45 | -
Pyridoxal kinase | ATP + Pyridoxal -> ADP + Pyridoxal 5'-phosphate + H+ | cytosol | - | k141_195_58 | -
Riboflavin synthase | 4-(1-D-Ribitylamino)-5-aminouracil + 3,4-dihydroxy-2-butanone 4-phosphate -> 6,7-Dimethyl-8-(1-D-ribityl)lumazine + 2 H2O + Phosphate | cytosol | - | k141_62_82 | -
Staphyloferrin A Mediated Iron Acquisition | Fe2+ + Staphyloferrin A <-> Iron bound extracellular staphyloferrin A | extracellular space | - | k141_123_7 and k141_123_9 and k141_141_97 | -
Staphyloferrin B Mediated Iron Acquisition | Fe2+ + Staphyloferrin B <-> Iron bound extracellular staphyloferrin B | extracellular space | - | k141_123_7 and k141_123_9 and k141_141_97 | -
Superoxide dismutase | 2 Superoxide anion + 2 H+ -> Hydrogen peroxide + O2 | cytosol | - | k141_99_59 | -
Hydrogen peroxide reductase (thioredoxin) | Hydrogen peroxide + Reduced thioredoxin -> 2 H2O + Oxidized thioredoxin | cytosol | 1.11.1.15, 1.11.1.16 | k141_123_25 or k141_175_87 or k141_86_17 or (k141_123_25 and k141_175_87) or (k141_123_25 and k141_86_17) or (k141_175_87 and k141_86_17) or (k141_194_34 and k141_27_33) or (k141_27_33 and k141_62_6) or (k141_27_33 and k141_86_17) or (k141_123_25 and k141_123_26 and k141_194_34) or (k141_123_25 and k141_123_26 and k141_86_17) or (k141_123_25 and k141_175_87 and k141_86_17) | -
Thiazole phosphate synthesis | ATP + L-Cysteine + 1-deoxy-D-xylulose 5-phosphate + L-Tyrosine -> 4-Hydroxy-benzyl alcohol + 4-Methyl-5-(2-phosphoethyl)-thiazole + L-Alanine + AMP + CO2 + H2O + Diphosphate + H+ | cytosol | - | k141_188_20 | -
Uroporphyrinogen methyltransferase | 2 S-Adenosyl-L-methionine + Uroporphyrinogen III -> 2 S-Adenosyl-L-homocysteine + Dihydrosirohydrochlorin + H+ | cytosol | - | k141_36_59 | -
Glycine-cleavage complex | GcvH N6-(lipoyl)lysine + Glycine + H+ -> CO2 + S-Aminomethyldihydrolipoylprotein (gcvH) | cytosol | - | k141_79_40 and k141_79_41 | -
Glycine cleavage complex | S-Aminomethyldihydrolipoylprotein (gcvH) + 5,6,7,8-Tetrahydrofolate -> Dihydrolipolprotein (gcvH) + 5,10-Methylenetetrahydrofolate + Ammonium | cytosol | - | k141_79_41 and k141_79_42 | -
Glycine-cleavage complex | Dihydrolipolprotein (gcvH) + NAD+ <-> GcvH N6-(lipoyl)lysine + H+ + NADH | cytosol | - | k141_174_179 and k141_79_41 | -